De Novo Triacylglycerol Biosynthesis TG(20:3(8Z,11Z,14Z)/20:4(8Z,11Z,14Z,17Z)/22:6(4Z,7Z,10Z,13Z,16Z,19Z)) (SMP0035152, PW036054)

Organism: Homo sapiens
Category: Metabolite Pathway / Metabolic

Description:
A triglyceride (TG, triacylglycerol, TAG, or triacylglyceride) is an ester derived from glycerol and three fatty acids. Triglycerides are the main constituents of body fat in humans and other animals, as well as vegetable fat. They are also present in the blood to enable the bidirectional transference of adipose fat and blood glucose from the liver, and are a major component of human skin oils. (Wikipedia) De novo biosynthesis of triglycerides is also known as the phosphatidic acid pathway, and it is mainly associated with the liver and adipose tissue. All membrane-localized enzymes are coloured dark green in the image. First, dihydroxyacetone phosphate (or glycerone phosphate) from glycolysis is used by the cytosolic enzyme glycerol-3-phosphate dehydrogenase [NAD(+)] to synthesize sn-glycerol 3-phosphate. Second, the mitochondrial outer membrane enzyme glycerol-3-phosphate acyltransferase esterifies an acyl-group to the sn-1 position of sn-glycerol 3-phosphate to form 1-acyl-sn-glycerol 3-phosphate (lysophosphatidic acid or LPA). The next three steps are localized to the endoplasmic reticulum membrane. The enzyme 1-acyl-sn-glycerol-3-phosphate acyltransferase converts LPA into phosphatidic acid (1,2-diacyl-sn-glycerol 3-phosphate) by esterifying an acyl-group to the sn-2 position of the glycerol backbone. Next, magnesium-dependent phosphatidate phosphatase catalyzes the conversion of phosphatidic acid into diacylglycerol. Last, the enzyme diacylglycerol O-acyltransferase synthesizes triacylglycerol from diacylglycerol and a fatty acyl-CoA.

Reactions:
1. NADH + Dihydroxyacetone phosphate + Hydrogen Ion => NAD + Glycerol 3-phosphate; catalysed by Glycerol-3-phosphate dehydrogenase [NAD(+)], cytoplasmic (GPD1)
2. Dihomo-gamma-Linolenoyl-CoA + Glycerol 3-phosphate => Coenzyme A + LPA(20:3(8Z,11Z,14Z)/0:0); catalysed by Glycerol-3-phosphate acyltransferase 1, mitochondrial (GPAM)
3. Eicosatetraenoyl-CoA + LPA(20:3(8Z,11Z,14Z)/0:0) => Coenzyme A + PA(20:3(8Z,11Z,14Z)/20:4(8Z,11Z,14Z,17Z)); catalysed by 1-acyl-sn-glycerol-3-phosphate acyltransferase alpha (AGPAT1)
4. Water + PA(20:3(8Z,11Z,14Z)/20:4(8Z,11Z,14Z,17Z)) => DG(20:3(8Z,11Z,14Z)/20:4(8Z,11Z,14Z,17Z)/0:0) + Phosphate; catalysed by Phosphatidate phosphatase LPIN1 (LPIN1)
5. DG(20:3(8Z,11Z,14Z)/20:4(8Z,11Z,14Z,17Z)/0:0) + Docosahexaenoyl-CoA => Coenzyme A + TG(20:3(8Z,11Z,14Z)/20:4(8Z,11Z,14Z,17Z)/22:6(4Z,7Z,10Z,13Z,16Z,19Z)); catalysed by Diacylglycerol O-acyltransferase 1 (DGAT1)

Linked pathways:
Glycolysis via Dihydroxyacetone phosphate

Proteins:
Glycerol-3-phosphate acyltransferase 1, mitochondrial (GPAM, Q9HCL2); Glycerol-3-phosphate dehydrogenase [NAD(+)], cytoplasmic (GPD1, P21695); 1-acyl-sn-glycerol-3-phosphate acyltransferase alpha (AGPAT1, Q99943); Diacylglycerol O-acyltransferase 1 (DGAT1, O75907); Phosphatidate phosphatase LPIN1 (LPIN1, Q14693)

Metabolites:
Coenzyme A; DG(20:3(8Z,11Z,14Z)/20:4(8Z,11Z,14Z,17Z)/0:0); Dihomo-gamma-Linolenoyl-CoA; Dihydroxyacetone phosphate; Docosahexaenoyl-CoA; Eicosatetraenoyl-CoA; Glycerol 3-phosphate; Hydrogen Ion; LPA(20:3(8Z,11Z,14Z)/0:0); NAD; NADH; PA(20:3(8Z,11Z,14Z)/20:4(8Z,11Z,14Z,17Z)); Phosphate; TG(20:3(8Z,11Z,14Z)/20:4(8Z,11Z,14Z,17Z)/22:6(4Z,7Z,10Z,13Z,16Z,19Z)); Water

References:
PMID 18238778, PMID 21873652, PMID 16214399, PMID 8944226, PMID 24549054, PMID 7772607, PMID 14702039, PMID 17974005